AGORA2 Staphylococcus aureus M1034: Histidine metabolism
Organism: Staphylococcus aureus M1034
17 reactions and 16 genes.

- ATP + 5-Phospho-alpha-D-ribose 1-diphosphate => Diphosphate + 1-(5-Phosphoribosyl)-ATP in the cytosol. ATP phosphoribosyltransferase (EC 2.4.2.17), encoded by 1169259.3.335_2.peg.
- H2O + 1-(5-Phosphoribosyl)-ATP => H+ + Diphosphate + 1-(5-Phosphoribosyl)-AMP in the cytosol. phosphoribosyl-ATP pyrophosphatase (EC 3.6.1.31), encoded by 1169259.3.343_5_4.peg.
- H2O + 1-(5-Phosphoribosyl)-AMP => 1-(5-Phosphoribosyl)-5-[(5-phosphoribosylamino)methylideneamino]imidazole-4-carboxamide in the cytosol. phosphoribosyl-AMP cyclohydrolase (EC 3.5.4.19), encoded by 1169259.3.343_5_4.peg.
- 1-(5-Phosphoribosyl)-5-[(5-phosphoribosylamino)methylideneamino]imidazole-4-carboxamide <=> 5-[(5-phospho-1-deoxyribulos-1-ylamino)methylideneamino]-1-(5-phosphoribosyl)imidazole-4-carboxamide in the cytosol. 1-(5-phosphoribosyl)-5-[(5-phosphoribosylamino)methylideneamino)imidazole-4-carboxamide isomerase (EC 5.3.1.16), encoded by 1169259.3.341_6.peg.
- L-glutamine + 5-[(5-phospho-1-deoxyribulos-1-ylamino)methylideneamino]-1-(5-phosphoribosyl)imidazole-4-carboxamide => 5-Amino-1-(5-Phospho-D-ribosyl)imidazole-4-carboxamide + D-erythro-1-(Imidazol-4-yl)glycerol 3-phosphate + L-glutamate + H+ in the cytosol. Imidazole-glycerol-3-phosphate synthase (EC 2.4.2.-), encoded by 1169259.3.340_7.peg.
- D-erythro-1-(Imidazol-4-yl)glycerol 3-phosphate => H2O + 3-(Imidazol-4-yl)-2-oxopropyl phosphate in the cytosol. imidazoleglycerol-phosphate dehydratase (EC 4.2.1.19), encoded by 1169259.3.339_8.peg.
- 2-Oxoglutarate + L-Histidinol phosphate <=> L-glutamate + 3-(Imidazol-4-yl)-2-oxopropyl phosphate in the cytosol. Histidinol-phosphate aminotransferase (EC 2.6.1.9), encoded by WUS_RS05770 and WUS_RS15415.
- H2O + L-Histidinol phosphate => L-Histidinol + phosphate in the cytosol. histidinol-phosphatase (EC 3.1.3.15), no gene assigned.
- H2O + L-Histidinol + 2 NAD+ => 3 H+ + L-histidine + 2 NADH in the cytosol. histidinol dehydrogenase (EC 1.1.1.23), encoded by 1169259.3.337_15.peg.
- L-histidine => Ammonium + Urocanate in the cytosol. Histidase (EC 4.3.1.3), encoded by WUS_RS05540.
- H2O + Urocanate => 4-Imidazolone-5-propanoate in the cytosol. Urocanase (EC 4.2.1.49), encoded by WUS_RS07400.
- 4-Imidazolone-5-propanoate + H2O => N-Formimidoyl-L-glutamate + H+ in the cytosol. Imidazolonepropionase (EC 3.5.2.7), encoded by WUS_RS07405.
- N-Formimidoyl-L-glutamate + H2O + H+ => Formamide + L-glutamate in the cytosol. formimidoylglutamase (EC 3.5.3.8), encoded by WUS_RS07385.
- L-Histidinol + NAD+ <=> H+ + L-Histidinal + NADH in the cytosol. L-histidinol:NAD+ oxidoreductase, encoded by WUS_RS05765.
- H2O + L-Histidinal + NAD+ => 2 H+ + L-histidine + NADH in the cytosol. L-histidinal:NAD+ oxidoreductase, encoded by WUS_RS05765.
- H2O + imidazole-4-acetaldehyde + NAD+ => 2 H+ + imidazol-4-ylacetate + NADH in the cytosol. Imidazole Acetaldeyde Dehydrogenase (EC 1.2.1.3), encoded by WUS_RS08400 or WUS_RS09430.
- H2O + Indole-3-acetamide => indole-3-acetate + Ammonium in the cytosol. iad[c] amidohydrolase (EC 3.5.1.4), encoded by WUS_RS08920.